One subsystem of AGORA2 Streptococcus agalactiae FSL S3 128, a genome-scale metabolic model of Streptococcus agalactiae FSL S3 128, version 2.01: 12 reactions and 17 genes.

1. 3-deoxy-D-arabino-heptulosonate 7-phosphate synthetase, EC 4.1.2.15
   D-Erythrose 4-phosphate + H2O + Phosphoenolpyruvate -> 2-Dehydro-3-deoxy-D-arabino-heptonate 7-phosphate + phosphate  (cytosol)
   Genes: unknown gene and SAG0033_RS0107380 and unknown gene
   MetaNetX MNXR1486

2. 3-dehydroquinate synthase, EC 4.2.3.4
   2-Dehydro-3-deoxy-D-arabino-heptonate 7-phosphate -> 3-Dehydroquinate + phosphate  (cytosol)
   Genes: WP_001195732.1 or SAG0033_RS0104660
   MetaNetX MNXR1594

3. 3-dehydroquinate dehydratase, irreversible, EC 4.2.1.10
   3-Dehydroquinate -> 3-Dehydroshikimate + H2O  (cytosol)
   Genes: SAG0033_RS0104655 or WP_000589158.1
   MetaNetX MNXR55233

4. shikimate dehydrogenase, EC 1.1.1.25
   3-Dehydroshikimate + H+ + NADPH <-> NADP+ + Shikimate  (cytosol)
   Genes: SAG0033_RS0107410 or WP_001086863.1
   MetaNetX MNXR55917

5. shikimate kinase, EC 2.7.1.71
   ATP + Shikimate -> ADP + H+ + Shikimate 5-phosphate  (cytosol)
   Genes: 1154791.3.1129_1.peg
   MetaNetX MNXR4842

6. 3-phosphoshikimate 1-carboxyvinyltransferase, EC 2.5.1.19
   Phosphoenolpyruvate + Shikimate 5-phosphate <-> 5-O-(1-Carboxyvinyl)-3-phosphoshikimate + phosphate  (cytosol)
   Genes: 1154791.3.1128_6.peg
   MetaNetX MNXR4464

7. chorismate synthase, EC 4.2.3.5
   5-O-(1-Carboxyvinyl)-3-phosphoshikimate -> chorismate + phosphate  (cytosol)
   Genes: 1154791.3.907_9.peg
   MetaNetX MNXR1160

8. chorismate mutase, EC 5.4.99.5
   chorismate -> Prephenate  (cytosol)
   Genes: 1154791.3.110_10.peg or 1154791.3.273_10.peg
   MetaNetX MNXR1159

9. L-arogenate:2-oxoglutarate aminotransferase, EC 2.6.1.57
   L-Arogenate + Oxaloacetate <-> L-aspartate + Prephenate  (cytosol)
   Genes: 1154791.3.2085_18.peg or 1154791.3.305_21.peg
   MetaNetX MNXR8691

10. 3,4-Dihydroxy-L-phenylalanine:2-oxoglutarate aminotransferase
   2 L-dopa + 2 2-Oxoglutarate <-> 2 3-(4-hydroxyphenyl)pyruvate + 2 L-glutamate + O2  (cytosol)
   Genes: serC [WP_000158399.1]

11. Phenylalanine Transaminase, EC 2.6.1.1, 2.6.1.42, 2.6.1.5, 2.6.1.57, 2.6.1.58, 2.6.1.9
   2-Oxoglutarate + L-phenylalanine <-> L-glutamate + keto-phenylpyruvate  (cytosol)
   Genes: 1154791.3.2085_18.peg or 1154791.3.305_21.peg
   Rhea 25155; KEGG R00694; MetaNetX MNXR102631

12. L-Phenylalanine Carboxy-Lyase, EC 4.1.1.28, 4.1.1.53
   H+ + L-phenylalanine -> CO2 + 2-phenylethanamine  (cytosol)
   Genes: SAG0033_RS0106490 or WP_000019272.1
   Rhea 19720; KEGG R00699; MetaNetX MNXR102650

Subsystem: Phenylalanine metabolism